One subsystem of 1262953.0 (lanl/friendlyNets), a genome-scale metabolic model of Ruminococcus sp. CAG:254: 3 reactions and 1 gene.
The model file names no subsystems; reactions are grouped by the subsystem or pathway that their identifiers have in BiGG, VMH, KEGG or MetaCyc, so a group may be only a fragment of its pathway.

- H2O + NAD + NH3 ⇌ Hydroxylamine + NADH + 2 H+ in the cytosol. ammonia:NAD+ oxidoreductase (EC 1.7.1.10, 1.7.99.1), encoded by CCZ84114.1.
- Carbamate + 2 H+ → CO2 + NH3 in the cytosol. carbamate hydro-lyase (EC 3.5.1.110, 4.2.1.104), no gene assigned.
- Cytochrome c2+ + 2 H+ + Nitrite → Cytochrome c3+ + NO + H2O in the cytosol. nitric-oxide:ferricytochrome-c oxidoreductase (EC 1.7.2.1), no gene assigned.

Subsystem: Nitrogen metabolism